Model Exported from COBRA Toolbox (emilpaulitz/PCM): MetaCyc:GDP-mannose biosynthesis
Organism: an organism or community that the file does not name
7 reactions and 1 gene.

1. D-mannose-6-phosphate aldose-ketose-isomerase (R00772), EC 5.3.1.8
   2 H+, proton + D-Mannose 6-phosphate + 0.44804 prot_standard => D-Fructose 6-phosphate  (chloroplast)
   Note: Evidence and GPR from Uniprot or BRENDA

2. D-mannose-6-phosphate aldose-ketose-isomerase (reversible) (R00772_REV), EC 5.3.1.8
   D-Fructose 6-phosphate + 0.44804 prot_standard => 2 H+, proton + D-Mannose 6-phosphate  (chloroplast)
   Note: Evidence and GPR from Uniprot or BRENDA

3. GTP:alpha-D-mannose-1-phosphate guanylyltransferase (R00885), EC 2.7.7.13
   H+, proton + D-Mannose 1-phosphate + Guanosine triphosphate + 0.44804 prot_standard => Diphosphate, Pyrophosphate + GDP-mannose  (chloroplast)
   Note: Imported from aragem model, gpr from Uniprot

4. D-mannose 6-phosphate 1,6-phosphomutase (R01818), EC 5.4.2.8
   2 H+, proton + D-Mannose 6-phosphate + 0.44804 prot_standard => D-Mannose 1-phosphate  (chloroplast)
   Note: Evidence and GPR from Uniprot or BRENDA

5. D-mannose 6-phosphate 1,6-phosphomutase (reversible) (R01818_REV), EC 5.4.2.8
   D-Mannose 1-phosphate + 0.44804 prot_standard => 2 H+, proton + D-Mannose 6-phosphate  (chloroplast)
   Note: Evidence and GPR from Uniprot or BRENDA

6. alpha-D-Glucose 6-phosphate ketol-isomerase (reversible) (R02740_REV), EC 5.3.1.9
   D-Fructose 6-phosphate + 0.0239568 prot_G00980 => alpha-D-Glucose 6-phosphate  (chloroplast)
   Genes: ATAre_6_4G31580

7. alpha-D-Glucose 6-phosphate ketol-isomerase (R02740), EC 5.3.1.9
   alpha-D-Glucose 6-phosphate + 0.00467626 prot_G00980 => D-Fructose 6-phosphate  (chloroplast)
   Genes: ATAre_6_4G31580